1945966.0 (lanl/friendlyNets): Pentose and glucuronate interconversions
Organism: Akkermansia sp. UBA7090
7 reactions and 5 genes.
The model file names no subsystems; reactions are grouped by the subsystem or pathway that their identifiers have in BiGG, VMH, KEGG or MetaCyc, so a group may be only a fragment of its pathway.

- UTP + Glucose-1-phosphate → PPi + UDP-glucose in the cytosol. UTP:alpha-D-glucose-1-phosphate uridylyltransferase (EC 2.7.7.9), encoded by WP_215435063.1.
- H2O + 2 NAD + UDP-glucose ⇌ UDPglucuronate + 2 NADH + 3 H+ in the cytosol. UDP-glucose:NAD+ 6-oxidoreductase (EC 1.1.1.22), encoded by WP_265145584.1.
- D-Galacturonate ⇌ D-Tagaturonate in the cytosol. D-Galacturonate aldose-ketose-isomerase (EC 5.3.1.12), encoded by WP_215434744.1.
- galacturonate ⇌ D-Tagaturonate in the cytosol. D-Galacturonate aldose-ketose-isomerase (EC 5.3.1.12), encoded by WP_215434744.1.
- L-Lyxitol + NADP ⇌ L-Arabinose + NADPH + H+ in the cytosol. L-Arabitol:NADP+ 1-oxidoreductase (EC 1.1.1.21), encoded by WP_215435507.1.
- D-Mannonate → H2O + 2-keto-3-deoxygluconate in the cytosol. D-mannonate hydro-lyase (EC 4.2.1.8), encoded by WP_215434746.1.
- Glucuronate ⇌ D-Fructuronate in the cytosol. D-glucuronate aldose-ketose-isomerase (EC 5.3.1.12), encoded by WP_215434744.1.

Genes: WP_265145584.1, WP_215435063.1, WP_215434744.1, WP_215435507.1, WP_215434746.1